AGORA 1.03 Prevotella shahii JCM 12083: Exchange/demand reaction
Organism: Prevotella shahii JCM 12083
107 reactions and 112 genes.

1. Demand for ATP, Cytosolic
   ATP + H2O → ADP + H+ + phosphate  (cytosol)
   Genes: g.242275.CDS.3143 or g.242275.CDS.721 or g.242275.CDS.404

2. DNA replication
   → DNA replication  (cytosol)
   Genes: unknown genes and (g.242275.CDS.2132 or g.242275.CDS.2284) and (g.242275.CDS.2263 or g.242275.CDS.2567) and unknown genes and g.242275.CDS.1883 and g.242275.CDS.1123 and (g.242275.CDS.20 or g.242275.CDS.997) and g.242275.CDS.3061 and g.242275.CDS.14 and g.242275.CDS.1863 and unknown gene and g.242275.CDS.2211 and g.242275.CDS.2538 and (g.242275.CDS.2728 or g.242275.CDS.2586 or g.242275.CDS.2615) and g.242275.CDS.1756 and (g.242275.CDS.1287 or g.242275.CDS.1391 or g.242275.CDS.1672 or g.242275.CDS.1844) and unknown gene and (g.242275.CDS.1029 or g.242275.CDS.1385) and g.242275.CDS.9 and g.242275.CDS.1784

3. Protein biosynthesis
   → Protein biosynthesis  (cytosol)
   Genes: g.242275.CDS.636 and unknown gene and g.242275.CDS.1179 and g.242275.CDS.2573 and g.242275.CDS.171 and g.242275.CDS.307 and g.242275.CDS.187 and g.242275.CDS.601 and g.242275.CDS.791 and g.242275.CDS.746 and g.242275.CDS.545 and g.242275.CDS.2905 and g.242275.CDS.685 and g.242275.CDS.1434 and unknown gene and g.242275.CDS.246 and (g.242275.CDS.2126 or g.242275.CDS.2382) and g.242275.CDS.893 and g.242275.CDS.630 and g.242275.CDS.493 and g.242275.CDS.156 and unknown gene and g.242275.CDS.575 and g.242275.CDS.214 and g.242275.CDS.408 and g.242275.CDS.362 and g.242275.CDS.119 and g.242275.CDS.77 and g.242275.CDS.854 and g.242275.CDS.126 and unknown genes and g.242275.CDS.2392 and g.242275.CDS.668 and g.242275.CDS.306 and g.242275.CDS.766 and g.242275.CDS.2985 and g.242275.CDS.1917 and g.242275.CDS.867 and g.242275.CDS.296 and g.242275.CDS.698 and (g.242275.CDS.2452 or g.242275.CDS.2756) and unknown gene and g.242275.CDS.952 and unknown gene and g.242275.CDS.2799 and g.242275.CDS.702 and g.242275.CDS.2056 and g.242275.CDS.1428 and g.242275.CDS.2006 and g.242275.CDS.1926 and g.242275.CDS.419 and g.242275.CDS.2150 and g.242275.CDS.3442 and g.242275.CDS.1657 and g.242275.CDS.387 and g.242275.CDS.2293 and g.242275.CDS.1241 and g.242275.CDS.117 and g.242275.CDS.2672 and g.242275.CDS.26 and g.242275.CDS.869 and g.242275.CDS.940 and unknown gene and g.242275.CDS.896 and g.242275.CDS.3313 and g.242275.CDS.792 and g.242275.CDS.641 and unknown genes and g.242275.CDS.383 and (g.242275.CDS.1074 or g.242275.CDS.1974) and g.242275.CDS.2371 and g.242275.CDS.407 and unknown gene and g.242275.CDS.847 and g.242275.CDS.3081

4. RNA transcription
   → RNA transcription  (cytosol)
   Genes: (g.242275.CDS.2791 or g.242275.CDS.2885) and g.242275.CDS.1670 and unknown genes and g.242275.CDS.962 and unknown gene and (g.242275.CDS.2201 or g.242275.CDS.661) and (g.242275.CDS.141 or g.242275.CDS.692 or g.242275.CDS.775 or g.242275.CDS.951) and g.242275.CDS.344 and unknown gene and (g.242275.CDS.225 or g.242275.CDS.527) and g.242275.CDS.1995 and g.242275.CDS.2584

Boundary reactions, cytosol, leaves the system: 5-deoxyribose; 5-Methylthio-D-ribose; L-homocysteine.

Boundary reactions, cytosol, both ways: 4,5-dihydroxy-2,3-pentanedione; Produced biomass.

Boundary reactions, extracellular space, both ways: 1,2-Diacyl-sn-glycerol (dioctadecanoyl, n-C18:0); meso-2,6-Diaminoheptanedioate; 2-Demethylmenaquinone 8; 2-Oxobutanoate; 4-Aminobenzoate; 4-hydroxybenzoate; acetate; acetaldehyde; Adenine; Adenosine; Adenosylcobalamin; L-alanine; L-argininium(1+); L-asparagine; L-aspartate(1-); calcium(2+); Cob(I)alamin; Cob(II)alamin; Cadmium; L-cysteinylglycine; chorismate; N,N-diacetylchitobiose; Chloride; carbon dioxide; Co2+; chromate; cytosine; Cu2+; Cytidine; 2-deoxyadenosine; Deoxycytidine; Deoxyguanosine; Deoxyinosine; Deoxyuridine; Fe2+; Fe3+; Folate; Formate; glycolaldehyde; D-glucose; L-glutamine; Glycerol; Guanosine; Oxidized glutathione; Guanine; proton; Water; Hydrogen sulfide; Hg2+; L-histidine; Hypoxanthine; L-isoleucine; Inosine; potassium; (R)-lactate; (S)-lactate; Lactose; L-leucine; L-lysinium(1+); Maltose; D-Mannose; mannotriose (beta-1,4); L-methionine; magnesium; Mn2+; Menaquinone 8; Sodium; Nicotinate; Ammonium; O2; octadecenoate (n-C18:1); Ornithine; Lead; L-phenylalanine; Protoheme; hydrogenphosphate; (R)-Pantothenate; propionate; L-proline; Ubiquinone-8; Raffinose; L-serine; Siroheme; sulfate; Spermidine; Stachyose; Succinate; Sucrose; Thiamin; L-threonine; Thymidine; L-tryptophan; thiosulfate(2-); uracil; Uridine; L-valine; Xanthine; Zinc.